AGORA2 Escherichia sp TW09308: Nucleotide salvage pathway
Organism: Escherichia sp TW09308
4 reactions and 4 genes.

- Adenine + 5-Phospho-alpha-D-ribose 1-diphosphate → AMP + Diphosphate in the cytosol. Adenine Phosphoribosyltransferase (EC 2.4.2.7, 2.4.2.8), encoded by ESM_RS0115160.
- Guanine + 5-Phospho-alpha-D-ribose 1-diphosphate → GMP + Diphosphate in the cytosol. Guanine Phosphoribosyltransferase (EC 2.4.2.22, 2.4.2.7, 2.4.2.8), encoded by ESM_RS0110795 or ESM_RS0122125.
- Hypoxanthine + 5-Phospho-alpha-D-ribose 1-diphosphate → IMP + Diphosphate in the cytosol. Hypoxanthine Phosphoribosyltransferase (Hypoxanthine) (EC 2.4.2.8), encoded by ESM_RS0110795.
- 5-Phospho-alpha-D-ribose 1-diphosphate + uracil → Diphosphate + UMP in the cytosol. uracil phosphoribosyltransferase (EC 2.4.2.9), encoded by unknown gene and ESM_RS0114505.